Cardiolipin Biosynthesis CL(16:1(8Z)/16:0/18:1(8Z)/16:0) (SMP0283595)

Organism: Mus musculus
Category: Metabolite Pathway / Metabolic
Propagated by homology from SMP0209271

Reactions among these elements
1. Dihydroxyacetone phosphate + NADH => Glycerol 3-phosphate + NAD; enzyme: Glycerol-3-phosphate dehydrogenase [NAD(+)], cytoplasmic (Gpd1)

Proteins
Glycerol-3-phosphate dehydrogenase [NAD(+)], cytoplasmic (Gpd1, P13707); Glycerol-3-phosphate dehydrogenase [NAD(+)], cytoplasmic (Gpd1, Q5DTS5); Glycerol-3-phosphate acyltransferase

Genes in the diagram
Gpam

Metabolites
Coenzyme A; Dihydroxyacetone phosphate; Glycerol 3-phosphate; Hydrogen Ion; NAD; NADH

Summary
Cardiolipin (CL) is an important component of the inner mitochondrial membrane where it constitutes about 20% of the total lipid composition. It is essential for the optimal function of numerous enzymes that are involved in mitochondrial energy metabolism (Wikipedia). Cardiolipin biosynthesis occurs mainly in the mitochondria, but there also exists an alternative synthesis route for CDP-diacylglycerol that takes place in the endoplasmic reticulum. This second route may supplement this pathway. All membrane-localized enzymes are coloured dark green in the image. First, dihydroxyacetone phosphate (or glycerone phosphate) from glycolysis is used by the cytosolic enzyme glycerol-3-phosphate dehydrogenase [NAD(+)] to synthesize sn-glycerol 3-phosphate. Second, the mitochondrial outer membrane enzyme glycerol-3-phosphate acyltransferase esterifies an acyl-group to the sn-1 position of sn-glycerol 3-phosphate to form 1-acyl-sn-glycerol 3-phosphate (lysophosphatidic acid or LPA). Third, the enzyme 1-acyl-sn-glycerol-3-phosphate acyltransferase converts LPA into phosphatidic acid (PA or 1,2-diacyl-sn-glycerol 3-phosphate) by esterifying an acyl-group to the sn-2 position of the glycerol backbone. PA is then transferred to the inner mitochondrial membrane to continue cardiolipin synthesis. Fourth, magnesium-dependent phosphatidate cytidylyltransferase catalyzes the conversion of PA into CDP-diacylglycerol. Fifth, CDP-diacylglycerol--glycerol-3-phosphate 3-phosphatidyltransferase synthesizes phosphatidylglycerophosphate (PGP). Sixth, phosphatidylglycerophosphatase and protein-tyrosine phosphatase dephosphorylates PGP to form phosphatidylglycerol (PG). Last, cardiolipin synthase catalyzes the synthesis of cardiolipin by transferring a phosphatidyl group from a second CDP-diacylglycerol to PG. It requires a divalent metal cation cofactor.

References
PMID 3027100, PMID 3755721, PMID 3015943, PMID 1721057, PMID 16682971, PMID 16141072